BiGGr 2067421_3: genome-scale metabolic model of Escherichia coli O25:H4 (genome 2067421.3)
A strain model in the BiGGr repository.

The model has 2732 reactions, 1943 metabolites and 1449 genes. Metabolites by compartment: cytosol 1134, periplasm 467, extracellular space 342.
The model file names no subsystems; reactions are grouped by the subsystem or pathway that their identifiers have in BiGG, VMH, KEGG or MetaCyc, so a group may be only a fragment of its pathway.

Subsystems (reactions, genes):
- Reactions with no subsystem: 579, 255
- Exchange and demand reactions: 337, 0
- Transport, Inner Membrane: 301, 253
- Transport, Outer Membrane Porin: 268, 8
- Alternate Carbon Metabolism: 208, 178
- Cofactor and Prosthetic Group Biosynthesis: 145, 131
- Transport: 132, 107
- Nucleotide Salvage Pathway: 128, 81
- Inorganic Ion Transport and Metabolism: 68, 65
- Cell Envelope Biosynthesis: 54, 40
- Oxidative Phosphorylation: 49, 94
- Glycerophospholipid metabolism: 39, 11
- Transport, Outer Membrane: 39, 20
- Arginine and proline metabolism: 38, 38
- Membrane Lipid Metabolism: 29, 10
- Purine and Pyrimidine Biosynthesis: 26, 21
- Tyrosine, Tryptophan, and Phenylalanine Metabolism: 24, 24
- Lipopolysaccharide Biosynthesis / Recycling: 22, 23
- Threonine and Lysine Metabolism: 19, 24
- Glycolysis / Gluconeogenesis: 18, 32
- Glycine and Serine Metabolism: 18, 20
- Valine, leucine, and isoleucine metabolism: 16, 15
- Nitrogen metabolism: 14, 10
- Methionine Metabolism: 14, 10
- Citric Acid Cycle: 12, 21
- Cysteine Metabolism: 12, 20
- Pentose phosphate pathway: 12, 14
- Nucleotide Metabolism: 9, 9
- Pyruvate metabolism: 9, 24
- Methylglyoxal Metabolism: 9, 12
- Alanine and Aspartate Metabolism: 8, 12
- Histidine metabolism: 8, 9
- Metabolite Repair: 8, 2
- Anaplerotic Reactions: 7, 10
- Folate Metabolism: 7, 8
- Cofactor and Prosthetic Group Metabolism: 5, 7
- Glyoxylate Metabolism: 5, 4
- Murein Recycling: 5, 5
- Glutamate metabolism: 4, 6
- Purine metabolism: 3, 2
- Amino Acid Metabolism: 2, 2
- Carbohydrates and related molecules: 2, 3
- Alternate Carbon: 2, 1
- Inorganic polyphosphates metabolism: 1, 3
- Vitamins & Cofactor Biosynthesis: 1, 1
- Nicotinate and nicotinamide metabolism: 1, 2
- Cell Wall/Membrane/Envelope Metabolism: 1, 1
- Folate biosynthesis: 1, 1
- Nucleotides and nucleic acids: 1, 0
- Carbohydrate Metabolism: 1, 1
- Pyrimidine metabolism: 1, 2
- Glycine, serine and threonine metabolism: 1, 1
- Alternate Carbon and Nitrogen source, Amines and Polyamines Metabolism: 1, 1
- Galactose metabolism: 1, 1
- Amino acids and related molecules: 1, 1
- ROS Detoxification: 1, 2
- Other Amino Acid Metabolism: 1, 1
- Biomass and maintenance functions: 1, 0
- Glutathione metabolism: 1, 1
- Vitamin B6 metabolism: 1, 1
- Benzoate degradation: 1, 1

Biomass reaction Biomass reaction: 0.000223 (6R)-10-formyltetrahydrofolate(2-) [cytosol] + 2.6e-05 di-mu-sulfido-diiron(2+) [cytosol] + 0.000223 3-(all-trans-octaprenyl)benzene-1,2-diol [cytosol] + 0.00026 tetra-mu3-sulfido-tetrairon(2+) [cytosol] + 0.513689 L-alanine [cytosol] + 0.000223 (S)-S-adenosyl-L-methionine [cytosol] + 0.295792 L-argininium(1+) [cytosol] + 0.241055 L-asparagine [cytosol] + 0.241055 L-aspartate(1-) [cytosol] + 75.5522 ATP(4-) [cytosol] + 2e-06 biotinate [cytosol] + 0.005205 calcium(2+) [cytosol] + 0.005205 chloride [cytosol] + 0.000576 coenzyme A(4-) [cytosol] + 2.5e-05 cobalt(2+) [cytosol] + 0.133508 CTP(4-) [cytosol] + 0.000709 copper(2+) [cytosol] + 0.09158 L-cysteine zwitterion [cytosol] + 0.026166 dATP(4-) [cytosol] + 0.027017 dCTP(4-) [cytosol] + 0.027017 dGTP(4-) [cytosol] + 0.026166 dTTP(4-) [cytosol] + 0.000223 Flavin adenine dinucleotide oxidized [cytosol] + 0.006715 iron(2+) [cytosol] + 0.007808 iron(3+) [cytosol] + 0.26316 L-glutamine [cytosol] + 0.26316 L-glutamate(1-) [cytosol] + 0.612638 glycine [cytosol] + 0.215096 GTP(4-) [cytosol] + 70.0288 water [cytosol] + 0.094738 L-histidine zwitterion [cytosol] + 0.290529 L-isoleucine zwitterion [cytosol] + 0.195193 potassium(1+) [cytosol] + 0.019456 (KDO)2-lipid IVA(6-) [extracellular space] + 0.450531 L-leucine zwitterion [cytosol] + 0.343161 L-lysinium(1+) [cytosol] + 0.153686 L-methionine [cytosol] + 0.008675 magnesium(2+) [cytosol] + 0.000223 (6R)-5,10-methylenetetrahydrofolate(2-) [cytosol] + 0.000691 manganese(2+) [cytosol] + 7e-06 molybdate [cytosol] + 0.013894 Two disacharide linked murein units, pentapeptide crosslinked tetrapeptide (A2pm->D-ala) (middle of chain) [periplasm] + 0.001831 NAD(1-) [cytosol] + 0.000447 NADP(3-) [cytosol] + 0.013013 ammonium [cytosol] + 0.000323 nickel(2+) [cytosol] + 0.063814 1,2-dihexadecanoyl-sn-glycero-3-phosphoethanolamine zwitterion [periplasm] + 0.075214 Phosphatidylethanolamine (dihexadec-9enoyl, n-C16:1) [periplasm] + 0.185265 L-phenylalanine zwitterion [cytosol] + 0.000223 ferroheme b(2-) [cytosol] + 0.221055 L-proline [cytosol] + 0.000223 pyridoxal 5'-phosphate(2-) [cytosol] + 0.000223 riboflavin [cytosol] + 0.215792 L-serine [cytosol] + 0.000223 siroheme(8-) [cytosol] + 0.004338 sulfate [cytosol] + 9.8e-05 succinyl-CoA(5-) [cytosol] + 0.000223 (6S)-5,6,7,8-tetrahydrofolate(2-) [cytosol] + 0.000223 thiamine(1+) diphosphate(3-) [cytosol] + 0.253687 L-threonine zwitterion [cytosol] + 0.056843 L-tryptophan zwitterion [cytosol] + 0.137896 L-tyrosine [cytosol] + 5.5e-05 ditrans,polycis-undecaprenyl diphosphate(3-) [cytosol] + 0.144104 UTP(4-) [cytosol] + 0.423162 L-valine zwitterion [cytosol] + 0.000341 zinc(2+) [cytosol] => 75.3772 ADP(3-) [cytosol] + 75.3772 hydron [cytosol] + 75.3732 hydrogenphosphate [cytosol] + 0.773903 diphosphate(3-) [cytosol]

Biomass reaction Biomass reaction: 0.000223 (6R)-10-formyltetrahydrofolate(2-) [cytosol] + 0.000223 2-demethylmenaquinol-8 [cytosol] + 2.5e-05 di-mu-sulfido-diiron(2+) [cytosol] + 0.000248 tetra-mu3-sulfido-tetrairon(2+) [cytosol] + 0.000223 5-Methyltetrahydrofolate [cytosol] + 0.000279 acetyl-CoA(4-) [cytosol] + 0.000223 cobamamide [cytosol] + 0.499149 L-alanine [cytosol] + 0.000223 (S)-S-adenosyl-L-methionine [cytosol] + 0.28742 L-argininium(1+) [cytosol] + 0.234232 L-asparagine [cytosol] + 0.234232 L-aspartate(1-) [cytosol] + 75.5522 ATP(4-) [cytosol] + 2e-06 biotinate [cytosol] + 0.004952 calcium(2+) [cytosol] + 0.000223 chorismate(2-) [cytosol] + 0.004952 chloride [cytosol] + 0.002944 Cardiolipin (tetrahexadecanoyl, n-C16:0) [periplasm] + 0.00229 Cardiolipin (tetrahexadec-9-enoyl, n-C16:1) [periplasm] + 0.00118 Cardiolipin (tetraoctadec-11-enoyl, n-C18:1) [periplasm] + 0.000168 coenzyme A(4-) [cytosol] + 2.4e-05 cobalt(2+) [cytosol] + 0.008151 Core oligosaccharide lipid A [extracellular space] + 0.129799 CTP(4-) [cytosol] + 0.000674 copper(2+) [cytosol] + 0.088988 L-cysteine zwitterion [cytosol] + 0.024805 dATP(4-) [cytosol] + 0.025612 dCTP(4-) [cytosol] + 0.025612 dGTP(4-) [cytosol] + 0.024805 dTTP(4-) [cytosol] + 0.000223 enterobactin [cytosol] + 0.000223 Flavin adenine dinucleotide oxidized [cytosol] + 0.006388 iron(2+) [cytosol] + 0.007428 iron(3+) [cytosol] + 0.255712 L-glutamine [cytosol] + 0.255712 L-glutamate(1-) [cytosol] + 0.595297 glycine [cytosol] + 0.154187 Glycogen [cytosol] + 0.000223 glutathionate(1-) [cytosol] + 0.209121 GTP(4-) [cytosol] + 70.0288 water [cytosol] + 0.000223 ferroheme o(2-) [cytosol] + 0.092056 L-histidine zwitterion [cytosol] + 0.282306 L-isoleucine zwitterion [cytosol] + 0.18569 potassium(1+) [cytosol] + 0.437778 L-leucine zwitterion [cytosol] + 3e-06 Lipoate (protein bound) [cytosol] + 0.333448 L-lysinium(1+) [cytosol] + 3.1e-05 malonyl-CoA(5-) [cytosol] + 0.149336 L-methionine [cytosol] + 0.008253 magnesium(2+) [cytosol] + 0.000223 (6R)-5,10-methylenetetrahydrofolate(2-) [cytosol] + 0.000658 manganese(2+) [cytosol] + 7e-06 molybdate [cytosol] + 7e-06 Molybdopterin cytosine dinucleotide [cytosol] + 7e-06 Molybdopterin guanine dinucleotide [cytosol] + 0.000223 menaquinol-8 [cytosol] + 0.001345 Two linked disacharide tripeptide murein units (uncrosslinked, middle of chain) [periplasm] + 0.000605 Two disacharide linked murein units, tripeptide crosslinked tetrapeptide (A2pm->D-ala) (middle of chain) [periplasm] + 0.005381 Two linked disacharide tetrapeptide murein units (uncrosslinked, middle of chain) [periplasm] + 0.005448 Two disacharide linked murein units, tetrapeptide corsslinked tetrapeptide (A2pm->D-ala) (middle of chain) [periplasm] + 0.000673 Three disacharide linked murein units (tetrapeptide crosslinked tetrapeptide (A2pm->D-ala) & tetrapeptide corsslinked tetrapeptide (A2pm->D-ala)) (middle of chain) [periplasm] + 0.001787 NAD(1-) [cytosol] + 4.5e-05 NADH(2-) [cytosol] + 0.000112 NADP(3-) [cytosol] + 0.000335 NADPH(4-) [cytosol] + 0.012379 ammonium [cytosol] + 0.000307 nickel(2+) [cytosol] + 0.044164 1,2-dihexadecanoyl-sn-glycero-3-phosphoethanolamine zwitterion [periplasm] + 0.03435 Phosphatidylethanolamine (dihexadec-9enoyl, n-C16:1) [periplasm] + 0.017704 Phosphatidylethanolamine (dioctadec-11-enoyl, n-C18:1) [periplasm] + 0.010599 Phosphatidylglycerol (dihexadecanoyl, n-C16:0) [periplasm] + 0.008244 Phosphatidylglycerol (dihexadec-9-enoyl, n-C16:1) [periplasm] + 0.004249 Phosphatidylglycerol (dioctadec-11-enoyl, n-C18:1) [periplasm] + 0.180021 L-phenylalanine zwitterion [cytosol] + 0.000223 ferroheme b(2-) [cytosol] + 0.214798 L-proline [cytosol] + 0.03327 1,4-butanediammonium [cytosol] + 0.000223 pyridoxal 5'-phosphate(2-) [cytosol] + 0.000223 ubiquinol-8 [cytosol] + 0.000223 riboflavin [cytosol] + 0.209684 L-serine [cytosol] + 0.000223 siroheme(8-) [cytosol] + 0.004126 sulfate [cytosol] + 0.006744 spermidine(3+) [cytosol] + 9.8e-05 succinyl-CoA(5-) [cytosol] + 0.000223 (6S)-5,6,7,8-tetrahydrofolate(2-) [cytosol] + 0.000223 thiamine(1+) diphosphate(3-) [cytosol] + 0.246506 L-threonine zwitterion [cytosol] + 0.055234 L-tryptophan zwitterion [cytosol] + 0.133993 L-tyrosine [cytosol] + 5.5e-05 ditrans,polycis-undecaprenyl diphosphate(3-) [cytosol] + 0.140101 UTP(4-) [cytosol] + 0.411184 L-valine zwitterion [cytosol] + 0.000324 zinc(2+) [cytosol] => 75.3772 ADP(3-) [cytosol] + 75.3772 hydron [cytosol] + 75.3732 hydrogenphosphate [cytosol] + 0.749831 diphosphate(3-) [cytosol]